beta-Alanine metabolism in an organism or community that the file does not name
Subsystem of TBhypo9906 (celawson87/reverseEcology), a genome-scale metabolic model of an organism or community that the file does not name. It holds 3 reactions and 3 genes.
The model file names no subsystems; reactions are grouped by the subsystem or pathway that their identifiers have in BiGG, VMH, KEGG or MetaCyc, so a group may be only a fragment of its pathway.

reaction | equation | compartment | EC | gene rule | PMID
L-Alanine:3-oxopropanoate aminotransferase | L-Alanine + 3-Oxopropanoate <-> Pyruvate + beta-Alanine | cytosol | 2.6.1.18 | TBhypo9906_CDS_1230 | -
Pantoate beta alanine ligase AMP forming | ATP + beta-Alanine + Pantoate -> PPi + AMP + PAN | cytosol | 6.3.2.1 | TBhypo9906_CDS_1657 | -
3-Oxopropanoate:NAD+ oxidoreductase (decarboxylating, | NAD + CoA + 3-Oxopropanoate <-> NADH + CO2 + Acetyl-CoA | cytosol | 1.2.1.18, 1.2.1.27 | TBhypo9906_CDS_919 | -

Genes: TBhypo9906_CDS_1230, TBhypo9906_CDS_1657, TBhypo9906_CDS_919